Pyrimidine catabolism in Cutibacterium acnes HL005PA2
Subsystem of AGORA2 Cutibacterium acnes HL005PA2, a genome-scale metabolic model of Cutibacterium acnes HL005PA2, version 2.01. It holds 16 reactions and 17 genes.

reaction | equation | compartment | EC | gene rule | PMID
ATP:2-deoxy-5-hydroxymethylcytidine-5-diphosphate phosphotransferase | 2-Deoxy-5-hydroxymethylcytidine-5-diphosphate + ATP <-> 2-Deoxy-5-hydroxymethylcytidine-5-triphosphate + ADP | cytosol | - | WP_002515614.1 | -
dCMP deaminase irreversible | dCMP + H2O + H+ -> dUMP + Ammonium | cytosol | - | HMPREF9595_RS01895 | -
5-Nucleotidase (dUMP) | dUMP + H2O -> Deoxyuridine + phosphate | cytosol | 3.1.3.5, 3.1.3.89 | HMPREF9595_RS10270 or HMPREF9595_RS10275 | -
dCTP aminohydrolase (dUMP-forming) | dCTP + 2 H2O -> dUMP + Ammonium + Diphosphate | cytosol | - | HMPREF9595_RS00535 or WP_002514731.1 | -
NAD dependent dihydoorotic acid dehydrogenase | (S)-dihydroorotate + NAD+ -> H+ + NADH + Orotate | cytosol | - | 765097.3.577_11.peg or 765097.3.578_10.peg | -
DUTP Diphosphatase | dUTP + H2O -> dUMP + H+ + Diphosphate | cytosol | 3.6.1.-, 3.6.1.23, 3.6.1.9 | (WP_002515489.1 or HMPREF9595_RS08670) or (WP_002516473.1 or HMPREF9595_RS00250) | -
5-Nucleotidase (dCMP) | dCMP + H2O -> Deoxycytidine + phosphate | cytosol | 3.1.3.5, 3.1.3.89 | HMPREF9595_RS10275 or HMPREF9595_RS10270 | -
Deoxycytidine Deaminase | Deoxycytidine + H2O + H+ -> Deoxyuridine + Ammonium | cytosol | 3.5.4.5 | (WP_002514731.1 or HMPREF9595_RS00535) or HMPREF9595_RS00595 | -
5-Nucleotidase (CMP) | CMP + H2O -> Cytidine + phosphate | cytosol | 3.1.3.5, 3.1.3.91 | HMPREF9595_RS10275 or HMPREF9595_RS10270 | -
Cytidine Deaminase | Cytidine + H2O + H+ -> Ammonium + Uridine | cytosol | 3.5.4.5 | (HMPREF9595_RS00535 or WP_002514731.1) or HMPREF9595_RS00595 | -
5-Nucleotidase (dTMP) | dTMP + H2O -> phosphate + Thymidine | cytosol | 3.1.3.35, 3.1.3.5, 3.1.3.89 | HMPREF9595_RS10275 or HMPREF9595_RS10270 | -
Thymidine Phosphorylase | phosphate + Thymidine <-> 2-Deoxy-D-ribose 1-phosphate + Thymine | cytosol | 2.4.2.2, 2.4.2.4 | HMPREF9595_RS01370 or WP_002516498.1 | -
5, 6-Dihydrothymine:NAD+ Oxidoreductase | H+ + NADH + Thymine -> 5,6-dihydrothymine + NAD+ | cytosol | 1.3.1.1 | WP_073842136.1 | -
P1,P4-Bis(5-nucleosyl)-tetraphosphate nucleotidohydrolase | H2O + P1,P4-Bis(5-uridyl) tetraphosphate; UppppU <-> 2 H+ + UMP + UTP | cytosol | 3.6.1.17 | HMPREF9595_RS01330 | -
5-Nucleotidase (UMP) | H2O + UMP -> phosphate + Uridine | cytosol | 3.1.3.5 | HMPREF9595_RS10270 or HMPREF9595_RS10275 | -
5, 6-Dihydrouracil:NAD+ Oxidoreductase | 5,6-dihydrouracil + NAD+ -> H+ + NADH + uracil | cytosol | 1.3.1.1 | WP_073842136.1 | -

Genes: WP_002515614.1, HMPREF9595_RS00535, WP_002514731.1, HMPREF9595_RS00595, HMPREF9595_RS01895, 765097.3.577_11.peg, 765097.3.578_10.peg, WP_002515489.1, HMPREF9595_RS08670, WP_002516473.1, HMPREF9595_RS00250, HMPREF9595_RS10270, HMPREF9595_RS10275, HMPREF9595_RS01370, WP_002516498.1, HMPREF9595_RS01330, WP_073842136.1